One subsystem of KB18 (AGStecher/OMM12-Resource), a genome-scale metabolic model of Acutalibacter muris: 14 reactions and 2 genes.

reaction | equation | compartment | EC | gene rule | PMID
ATP:2'-deoxy-5-hydroxymethylcytidine-5'-diphosphate phosphotransferase | ATP + 2'-Deoxy-5-hydroxymethylcytidine-5'-diphosphate <-> ADP + 2'-Deoxy-5-hydroxymethylcytidine-5'-triphosphate | cytosol | 2.7.4.6 | QQR31734_1 | -
ATP:UDP phosphotransferase | ATP + UDP <-> ADP + UTP | cytosol | 2.7.4.6 | QQR31734_1 | -
ATP:GDP phosphotransferase | ATP + GDP <-> ADP + GTP | cytosol | 2.7.4.6 | QQR31734_1 | -
ATP:nucleoside-diphosphate phosphotransferase | ATP + NDP <-> ADP + NTP | cytosol | 2.7.4.6 | QQR31734_1 | -
ATP:CDP phosphotransferase | ATP + CDP <-> ADP + CTP | cytosol | 2.7.4.6 | QQR31734_1 | -
ATP:IDP phosphotransferase | ATP + IDP <-> ADP + ITP | cytosol | 2.7.4.6 | QQR31734_1 | -
ATP:dAMP phosphotransferase | H+ + ATP + dAMP <-> ADP + dADP | cytosol | 2.7.4.3 | QQR31734_1 | -
ATP:dADP phosphotransferase | ATP + dADP <-> ADP + dATP | cytosol | 2.7.4.6 | QQR31734_1 | -
ATP:(d)GMP phosphotransferase | H+ + ATP + dGMP <-> ADP + dGDP | cytosol | 2.7.4.8 | QQR29655_1 | -
ATP:dGDP phosphotransferase | ATP + dGDP <-> ADP + dGTP | cytosol | 2.7.4.6 | QQR31734_1 | -
ATP:dTDP phosphotransferase | ATP + dTDP <-> ADP + TTP | cytosol | 2.7.4.6 | QQR31734_1 | -
ATP:dCDP phosphotransferase | ATP + dCDP <-> ADP + dCTP | cytosol | 2.7.4.6 | QQR31734_1 | -
ATP:dUDP phosphotransferase | ATP + dUDP <-> ADP + dUTP | cytosol | 2.7.4.6 | QQR31734_1 | -
ATP:dIDP phosphotransferase | ATP + dIDP <-> ADP + dITP | cytosol | 2.7.4.6 | QQR31734_1 | -

Genes: QQR31734_1, QQR29655_1

Subsystem: purine deoxyribonucleosides salvage